SRR9219851.asm1 (Gibbons-Lab/2021_microbiome_course_data): Respiratory chain
Organism: an organism or community that the file does not name
3 reactions and 11 genes.
The model file names no subsystems; reactions are grouped by the subsystem or pathway that their identifiers have in BiGG, VMH, KEGG or MetaCyc, so a group may be only a fragment of its pathway.

1. HYDA1
   Hydrogen [extracellular space] + 2 H+ [cytosol] + Menaquinone 6 [cytosol] -> 2 H+ [extracellular space] + Menaquinol 6 [cytosol]
   Genes: k141_187_5 and k141_187_7 and k141_187_8

2. NADPHQR
   H+ + Menaquinone 6 + NADPH -> Menaquinol 6 + NADP+  (cytosol)
   Genes: k141_41_54

3. NDH 1
   3 H+ [cytosol] + Menaquinone 6 [cytosol] + NADPH [cytosol] -> 2 H+ [extracellular space] + Menaquinol 6 [cytosol] + NADP+ [cytosol]
   Genes: k141_112_1 and k141_112_10 and k141_112_11 and k141_112_5 and k141_112_9 and k141_260_8 and k141_260_9